Diaphorobacter-nitroreducens (paromita98/RECONSTRUCTION-OF-GENOME-SCALE-METABOLIC-MODEL): ascorbate recycling (cytosolic)
Organism: Diaphorobacter nitroreducens
4 reactions and 1 gene.

reaction | equation | compartment | EC | gene rule | PMID
rxn00071_c0: NADH:monodehydroascorbate oxidoreductase | 3 H+ + NADH + 2 Ascorbate radical → NAD + 2 L-Ascorbate | cytosol | 1.6.5.4 | NZ_CP016278_1_2275088_2273118 | -
rxn00444_c0: L-Ascorbate:hydrogen-peroxide oxidoreductase | H2O2 + L-Ascorbate → 2 H2O + Dehydroascorbate | cytosol | 1.11.1.11 | - | -
rxn00821_c0: Glutathione:dehydroascorbate oxidoreductase | L-Ascorbate + Oxidized glutathione → 2 GSH + Dehydroascorbate | cytosol | 1.8.5.1 | - | -
rxn02280_c0: rxn02280 | 2 H+ + 2 Ascorbate radical → L-Ascorbate + Dehydroascorbate | cytosol | 1.11.1.11 | - | -